One subsystem of ecoli_WT_Glc (lasillje/MSC-Thermo), a genome-scale metabolic model of an organism or community that the file does not name: 8 reactions.
The model file names no subsystems; reactions are grouped by the subsystem or pathway that their identifiers have in BiGG, VMH, KEGG or MetaCyc, so a group may be only a fragment of its pathway.

1. Glucose 6-phosphate dehydrogenase, EC 1.1.1.363, 1.1.1.49
   D-Glucose 6-phosphate + NADP+ + H2O -> NADPH + 2 H+ + 6-Phospho-D-gluconate  (cytosol)

2. 2-dehydro-3-deoxy-phosphogluconate aldolase, EC 4.1.2.14, 4.1.2.55
   6-Phospho-D-gluconate -> Glyceraldehyde 3-phosphate + Pyruvate + H2O + 1.15463e-14 H+  (cytosol)

3. Transaldolase, EC 2.2.1.2
   Glyceraldehyde 3-phosphate + Sedoheptulose 7-phosphate <-> D-Erythrose 4-phosphate + D-Fructose 6-phosphate  (cytosol)

4. Transketolase, EC 2.2.1.1
   D-Erythrose 4-phosphate + xu5p-D <-> D-Fructose 6-phosphate + Glyceraldehyde 3-phosphate  (cytosol)

5. Transketolase, EC 2.2.1.1
   Alpha-D-Ribose 5-phosphate + xu5p-D <-> Glyceraldehyde 3-phosphate + Sedoheptulose 7-phosphate  (cytosol)

6. Phosphogluconate dehydrogenase, EC 1.1.1.351, 1.1.1.44
   6-Phospho-D-gluconate + NADP+ + H2O <-> co2tot + NADPH + ru5p-D + H+  (cytosol)

7. Ribulose 5-phosphate 3-epimerase, EC 5.1.3.1
   ru5p-D <-> xu5p-D  (cytosol)

8. Ribose-5-phosphate isomerase, EC 5.3.1.6
   Alpha-D-Ribose 5-phosphate <-> ru5p-D  (cytosol)

Subsystem: Pentose phosphate pathway